Cell Wall/Membrane/Envelope Metabolism in an organism or community that the file does not name
Subsystem of SRR9220153.asm1 (Gibbons-Lab/2021_microbiome_course_data), a genome-scale metabolic model of an organism or community that the file does not name. It holds 3 reactions and 3 genes.
The model file names no subsystems; reactions are grouped by the subsystem or pathway that their identifiers have in BiGG, VMH, KEGG or MetaCyc, so a group may be only a fragment of its pathway.

1. Myo-inositol 1-phosphatase
   H2O + 1D-myo-Inositol 1-phosphate => Myo-Inositol + Phosphate  (cytosol)
   Genes: k141_295_12

2. UDP-N-acetylglucosamine diphosphorylase
   N-Acetyl-D-glucosamine 1-phosphate + UTP + H+ => Diphosphate + UDP-N-acetyl-D-glucosamine  (cytosol)
   Genes: k141_22_17

3. UDP-N-acetylglucosamine 1-carboxyvinyltransferase
   Phosphoenolpyruvate + UDP-N-acetyl-D-glucosamine => Phosphate + UDP-N-acetyl-3-O-(1-carboxyvinyl)-D-glucosamine  (cytosol)
   Genes: k141_62_34